Fatty acid synthesis in Acinetobacter baumannii NIPH 201 (part 1 of 2)
Subsystem of AGORA2 Acinetobacter baumannii NIPH 201, a genome-scale metabolic model of Acinetobacter baumannii NIPH 201, version 2.01. It holds 131 reactions and 29 genes.

- 10-methyl-trans-undec-2-enoyl-ACP + proton + Nicotinamide adenine dinucleotide - reduced → 10-methyl-undecanoyl-ACP + Nicotinamide adenine dinucleotide in the cytosol. 10-methyl-trans-undec-2-enoyl-ACPNAD+ oxidoreductase (A-specific) (EC 1.3.1.9), encoded by F922_RS20235. MetaNetX MNXR27722.
- 10-methyl-undecanoyl-ACP + proton + Malonyl-[acyl-carrier protein] → 12-methyl-3-oxo-tridecanoyl-ACP + acyl carrier protein + Carbon dioxide in the cytosol. 10-methyl-undecanoyl-ACPmalonyl-[acyl-carrier-protein] C-acyltransferase (decarboxylating) (EC 2.3.1.41), encoded by unknown gene and F922_RS16690. MetaNetX MNXR47572.
- 12-methyl-3-oxo-tridecanoyl-ACP + proton + Nicotinamide adenine dinucleotide phosphate - reduced ⇌ 12-methyl-3-hydroxy-tridecanoyl-ACP + Nicotinamide adenine dinucleotide phosphate in the cytosol. 12-methyl-3-oxo-tridecanoyl-ACPNADP+ oxidoreductase (EC 1.1.1.100), encoded by F922_RS18730 or F922_RS12750 or F922_RS17955 or F922_RS18020 or F922_RS12920 or F922_RS12905 or F922_RS12915 or F922_RS11525. MetaNetX MNXR27700.
- acyl carrier protein + Carbon dioxide + Water + Myristoyl-ACP (n-C14:0ACP) + 2 Nicotinamide adenine dinucleotide phosphate → Dodecanoyl-ACP (n-C12:0ACP) + 3 proton + Malonyl-[acyl-carrier protein] + 2 Nicotinamide adenine dinucleotide phosphate - reduced in the cytosol. Fatty-acyl-ACP synthase (n-C14:0ACP), reversed, no gene assigned. MetaNetX MNXR55397.
- Dodecanoyl-ACP (n-C12:0ACP) + proton + Malonyl-[acyl-carrier protein] → 3-Oxotetradecanoyl-[acyl-carrier protein] + acyl carrier protein + Carbon dioxide in the cytosol. 3-oxoacyl-[acyl-carrier-protein] synthase (n-C14:0) (EC 2.3.1.41), encoded by (F922_RS16690 and unknown gene) or F922_RS18520. MetaNetX MNXR81382.
- 3-Oxotetradecanoyl-[acyl-carrier protein] + proton + Nicotinamide adenine dinucleotide phosphate - reduced ⇌ (R)-3-Hydroxytetradecanoyl-[acyl-carrier protein] + Nicotinamide adenine dinucleotide phosphate in the cytosol. 3-oxoacyl-[acyl-carrier-protein] reductase (n-C14:0) (EC 1.1.1.100), encoded by F922_RS11525 or F922_RS12915 or F922_RS12750 or F922_RS17955 or F922_RS18730 or F922_RS18020 or F922_RS12920 or F922_RS12905. MetaNetX MNXR68185.
- (R)-3-Hydroxytetradecanoyl-[acyl-carrier protein] → Water + trans-Tetradec-2-enoyl-[acyl-carrier protein] in the cytosol. 3-hydroxyacyl-[acyl-carrier-protein] dehydratase (n-C14:0) (EC 4.2.1.59), no gene assigned. MetaNetX MNXR68170.
- proton + Nicotinamide adenine dinucleotide - reduced + trans-Tetradec-2-enoyl-[acyl-carrier protein] → Myristoyl-ACP (n-C14:0ACP) + Nicotinamide adenine dinucleotide in the cytosol. enoyl-[acyl-carrier-protein] reductase (NADH) (n-C14:0) (EC 1.3.1.9), encoded by F922_RS20235. MetaNetX MNXR68773.
- proton + Malonyl-[acyl-carrier protein] + Myristoyl-ACP (n-C14:0ACP) → 3-Oxohexadecanoyl-[acyl-carrier protein] + acyl carrier protein + Carbon dioxide in the cytosol. 3-oxoacyl-[acyl-carrier-protein] synthase (n-C16:0) (EC 2.3.1.41), encoded by (F922_RS16690 and unknown gene) or F922_RS18520. MetaNetX MNXR81383.
- 3-Oxohexadecanoyl-[acyl-carrier protein] + proton + Nicotinamide adenine dinucleotide phosphate - reduced ⇌ R-3-hydroxypalmitoyl-[acyl-carrier protein] + Nicotinamide adenine dinucleotide phosphate in the cytosol. 3-oxoacyl-[acyl-carrier-protein] reductase (n-C16:0) (EC 1.1.1.100), encoded by F922_RS11525 or F922_RS12915 or F922_RS17955 or F922_RS12750 or F922_RS18730 or F922_RS12905 or F922_RS12920 or F922_RS18020. MetaNetX MNXR68186.
- proton + Malonyl-[acyl-carrier protein] + Octanoyl-ACP (n-C8:0ACP) → 3-Oxodecanoyl-[acyl-carrier protein] + acyl carrier protein + Carbon dioxide in the cytosol. 3-oxoacyl-[acyl-carrier-protein] synthase (n-C10:0) (EC 2.3.1.41), encoded by (F922_RS16690 and unknown gene) or F922_RS18520. MetaNetX MNXR81380.
- 3-Oxodecanoyl-[acyl-carrier protein] + proton + Nicotinamide adenine dinucleotide phosphate - reduced ⇌ (R)-3-Hydroxydecanoyl-[acyl-carrier protein] + Nicotinamide adenine dinucleotide phosphate in the cytosol. 3-oxoacyl-[acyl-carrier-protein] reductase (n-C10:0) (EC 1.1.1.100), encoded by F922_RS11525 or F922_RS12915 or F922_RS12905 or F922_RS12920 or F922_RS18020 or F922_RS17955 or F922_RS12750 or F922_RS18730. MetaNetX MNXR68183.
- (R)-3-Hydroxydecanoyl-[acyl-carrier protein] → Water + trans-Dec-2-enoyl-[acyl-carrier protein] in the cytosol. 3-hydroxyacyl-[acyl-carrier-protein] dehydratase (n-C10:0) (EC 4.2.1.59), no gene assigned. MetaNetX MNXR68167.
- proton + Nicotinamide adenine dinucleotide - reduced + trans-Dec-2-enoyl-[acyl-carrier protein] → Decanoyl-ACP (n-C10:0ACP) + Nicotinamide adenine dinucleotide in the cytosol. enoyl-[acyl-carrier-protein] reductase (NADH) (n-C10:0) (EC 1.3.1.9), encoded by F922_RS20235. MetaNetX MNXR68768.
- Decanoyl-ACP (n-C10:0ACP) + proton + Malonyl-[acyl-carrier protein] → 3-Oxododecanoyl-[acyl-carrier protein] + acyl carrier protein + Carbon dioxide in the cytosol. 3-oxoacyl-[acyl-carrier-protein] synthase (n-C12:0) (EC 2.3.1.41), encoded by (F922_RS16690 and unknown gene) or F922_RS18520. MetaNetX MNXR81381.
- 3-Oxododecanoyl-[acyl-carrier protein] + proton + Nicotinamide adenine dinucleotide phosphate - reduced ⇌ (R)-3-Hydroxydodecanoyl-[acyl-carrier protein] + Nicotinamide adenine dinucleotide phosphate in the cytosol. 3-oxoacyl-[acyl-carrier-protein] reductase (n-C12:0) (EC 1.1.1.100), encoded by F922_RS12920 or F922_RS12905 or F922_RS18020 or F922_RS18730 or F922_RS17955 or F922_RS12750 or F922_RS12915 or F922_RS11525. MetaNetX MNXR68184.
- (R)-3-Hydroxydodecanoyl-[acyl-carrier protein] → Water + trans-Dodec-2-enoyl-[acyl-carrier protein] in the cytosol. 3-hydroxyacyl-[acyl-carrier-protein] dehydratase (n-C12:0) (EC 4.2.1.59), no gene assigned. MetaNetX MNXR68168.
- proton + Nicotinamide adenine dinucleotide - reduced + trans-Dodec-2-enoyl-[acyl-carrier protein] → Dodecanoyl-ACP (n-C12:0ACP) + Nicotinamide adenine dinucleotide in the cytosol. enoyl-[acyl-carrier-protein] reductase (NADH) (n-C12:0) (EC 1.3.1.9), encoded by F922_RS20235. MetaNetX MNXR68770.
- 10-methyl-dodecanoyl-ACP + proton + Malonyl-[acyl-carrier protein] → 12-methyl-3-oxo-tetra-decanoyl-ACP + acyl carrier protein + Carbon dioxide in the cytosol. 10-methyl-dodecanoyl-ACPmalonyl-[acyl-carrier-protein] C-acyltransferase (decarboxylating) (EC 2.3.1.41), encoded by F922_RS16690 and unknown gene. MetaNetX MNXR47558.
- 12-methyl-3-oxo-tetra-decanoyl-ACP + proton + Nicotinamide adenine dinucleotide phosphate - reduced ⇌ 12-methyl-3-hydroxy-tetra-decanoyl-ACP + Nicotinamide adenine dinucleotide phosphate in the cytosol. 12-methyl-3-oxo-tetra-decanoyl-ACPNADP+ oxidoreductase (EC 1.1.1.100), encoded by F922_RS18730 or F922_RS17955 or F922_RS12750 or F922_RS12920 or F922_RS12905 or F922_RS18020 or F922_RS12915 or F922_RS11525. MetaNetX MNXR27650.
- 12-methyl-3-hydroxy-tetra-decanoyl-ACP → 12-methyl-trans-tetra-dec-2-enoyl-ACP + Water in the cytosol. 12-methyl-3-hydroxy-tetra-decanoyl-ACP hydro-lyase (EC 4.2.1.59), no gene assigned. MetaNetX MNXR27651.
- 12-methyl-trans-tetra-dec-2-enoyl-ACP + proton + Nicotinamide adenine dinucleotide - reduced → 12-methyl-tetra-decanoyl-ACP + Nicotinamide adenine dinucleotide in the cytosol. 12-methyl-trans-tetra-dec-2-enoyl-ACPNAD+ oxidoreductase (A-specific) (EC 1.3.1.9), encoded by F922_RS20235. MetaNetX MNXR27711.
- 12-methyl-tetra-decanoyl-ACP + proton + Malonyl-[acyl-carrier protein] → 14-methyl-3-oxo-hexa-decanoyl-ACP + acyl carrier protein + Carbon dioxide in the cytosol. 12-methyl-tetra-decanoyl-ACPmalonyl-[acyl-carrier-protein] C-acyltransferase (decarboxylating) (EC 2.3.1.41), encoded by unknown gene and F922_RS16690. MetaNetX MNXR47559.
- 14-methyl-3-oxo-hexa-decanoyl-ACP + proton + Nicotinamide adenine dinucleotide phosphate - reduced ⇌ 14-methyl-3-hydroxy-hexa-decanoyl-ACP + Nicotinamide adenine dinucleotide phosphate in the cytosol. 14-methyl-3-oxo-hexa-decanoyl-ACPNADP+ oxidoreductase (EC 1.1.1.100), encoded by F922_RS12920 or F922_RS12905 or F922_RS18020 or F922_RS17955 or F922_RS12750 or F922_RS18730 or F922_RS11525 or F922_RS12915. MetaNetX MNXR27654.
- 14-methyl-3-hydroxy-hexa-decanoyl-ACP → 14-methyl-trans-hexa-dec-2-enoyl-ACP + Water in the cytosol. 14-methyl-3-hydroxy-hexa-decanoyl-ACP hydro-lyase (EC 4.2.1.59), no gene assigned. MetaNetX MNXR27655.
- 14-methyl-trans-hexa-dec-2-enoyl-ACP + proton + Nicotinamide adenine dinucleotide - reduced → 14-methyl-hexa-decanoyl-ACP + Nicotinamide adenine dinucleotide in the cytosol. 14-methyl-trans-hexa-dec-2-enoyl-ACPNAD+ oxidoreductase (A-specific) (EC 1.3.1.9), encoded by F922_RS20235. MetaNetX MNXR27712.
- 11-methyl-dodecanoyl-ACP + proton + Malonyl-[acyl-carrier protein] → 13-methyl-3-oxo-tetra-decanoyl-ACP + acyl carrier protein + Carbon dioxide in the cytosol. 11-methyl-dodecanoyl-ACPmalonyl-[acyl-carrier-protein] C-acyltransferase (decarboxylating) (EC 2.3.1.41), encoded by F922_RS16690 and unknown gene. MetaNetX MNXR47565.
- 13-methyl-3-oxo-tetra-decanoyl-ACP + proton + Nicotinamide adenine dinucleotide phosphate - reduced ⇌ 13-methyl-3-hydroxy-tetra-decanoyl-ACP + Nicotinamide adenine dinucleotide phosphate in the cytosol. 13-methyl-3-oxo-tetra-decanoyl-ACPNADP+ oxidoreductase (EC 1.1.1.100), encoded by F922_RS18730 or F922_RS17955 or F922_RS12750 or F922_RS18020 or F922_RS12920 or F922_RS12905 or F922_RS12915 or F922_RS11525. MetaNetX MNXR27675.
- 13-methyl-3-hydroxy-tetra-decanoyl-ACP → 13-methyl-trans-tetra-dec-2-enoyl-ACP + Water in the cytosol. 13-methyl-3-hydroxy-tetra-decanoyl-ACP hydro-lyase (EC 4.2.1.59), no gene assigned. MetaNetX MNXR27676.
- 13-methyl-trans-tetra-dec-2-enoyl-ACP + proton + Nicotinamide adenine dinucleotide - reduced → 13-methyl-tetra-decanoyl-ACP + Nicotinamide adenine dinucleotide in the cytosol. 13-methyl-trans-tetra-dec-2-enoyl-ACPNAD+ oxidoreductase (A-specific) (EC 1.3.1.9), encoded by F922_RS20235. MetaNetX MNXR27717.
- 13-methyl-tetra-decanoyl-ACP + proton + Malonyl-[acyl-carrier protein] → 15-methyl-3-oxo-hexa-decanoyl-ACP + acyl carrier protein + Carbon dioxide in the cytosol. 13-methyl-tetra-decanoyl-ACPmalonyl-[acyl-carrier-protein] C-acyltransferase (decarboxylating) (EC 2.3.1.41), encoded by unknown gene and F922_RS16690. MetaNetX MNXR47566.
- 15-methyl-3-oxo-hexa-decanoyl-ACP + proton + Nicotinamide adenine dinucleotide phosphate - reduced ⇌ 15-methyl-3-hydroxy-hexa-decanoyl-ACP + Nicotinamide adenine dinucleotide phosphate in the cytosol. 15-methyl-3-oxo-hexa-decanoyl-ACPNADP+ oxidoreductase (EC 1.1.1.100), encoded by F922_RS18730 or F922_RS17955 or F922_RS12750 or F922_RS18020 or F922_RS12905 or F922_RS12920 or F922_RS12915 or F922_RS11525. MetaNetX MNXR27679.
- 15-methyl-3-hydroxy-hexa-decanoyl-ACP → 15-methyl-trans-hexa-dec-2-enoyl-ACP + Water in the cytosol. 15-methyl-3-hydroxy-hexa-decanoyl-ACP hydro-lyase (EC 4.2.1.59), no gene assigned. MetaNetX MNXR27680.
- 15-methyl-trans-hexa-dec-2-enoyl-ACP + proton + Nicotinamide adenine dinucleotide - reduced → 15-methyl-hexa-decanoyl-ACP + Nicotinamide adenine dinucleotide in the cytosol. 15-methyl-trans-hexa-dec-2-enoyl-ACPNAD+ oxidoreductase (A-specific) (EC 1.3.1.9), encoded by F922_RS20235. MetaNetX MNXR27718.
- 12-methyl-tridecanoyl-ACP + proton + Malonyl-[acyl-carrier protein] → 14-methyl-3-oxo-pentadecanoyl-ACP + acyl carrier protein + Carbon dioxide in the cytosol. 12-methyl-tridecanoyl-ACPmalonyl-[acyl-carrier-protein] C-acyltransferase (decarboxylating) (EC 2.3.1.41), encoded by F922_RS16690 and unknown gene. MetaNetX MNXR47573.
- 14-methyl-3-oxo-pentadecanoyl-ACP + proton + Nicotinamide adenine dinucleotide phosphate - reduced ⇌ 14-methyl-3-hydroxy-pentadecanoyl-ACP + Nicotinamide adenine dinucleotide phosphate in the cytosol. 14-methyl-3-oxo-pentadecanoyl-ACPNADP+ oxidoreductase (EC 1.1.1.100), encoded by F922_RS12915 or F922_RS11525 or F922_RS18730 or F922_RS17955 or F922_RS12750 or F922_RS18020 or F922_RS12905 or F922_RS12920. MetaNetX MNXR27704.
- proton + Malonyl-[acyl-carrier protein] + Palmitoyl-ACP (n-C16:0ACP) → 3-Oxooctadecanoyl-[acyl-carrier protein] + acyl carrier protein + Carbon dioxide in the cytosol. 3-oxoacyl-[acyl-carrier-protein] synthase (n-C18:0) (EC 2.3.1.41), encoded by F922_RS16690 and unknown gene. MetaNetX MNXR79893.
- 3-Oxooctadecanoyl-[acyl-carrier protein] + proton + Nicotinamide adenine dinucleotide phosphate - reduced ⇌ (R)-3-Hydroxyoctadecanoyl-[acyl-carrier protein] + Nicotinamide adenine dinucleotide phosphate in the cytosol. 3-oxoacyl-[acyl-carrier-protein] reductase (n-C18:0) (EC 1.1.1.100), encoded by F922_RS11525 or F922_RS12915 or F922_RS12920 or F922_RS12905 or F922_RS18020 or F922_RS12750 or F922_RS17955 or F922_RS18730. MetaNetX MNXR27735.
- (R)-3-Hydroxyoctadecanoyl-[acyl-carrier protein] → Water + trans-octadec-2-enoyl-[acyl-carrier protein] in the cytosol. 3-hydroxyacyl-[acyl-carrier-protein] dehydratase (n-C18:0) (EC 4.2.1.59), no gene assigned. MetaNetX MNXR27736.
- proton + Nicotinamide adenine dinucleotide - reduced + trans-octadec-2-enoyl-[acyl-carrier protein] → Nicotinamide adenine dinucleotide + Octadecanoyl-ACP (n-C18:0ACP) in the cytosol. enoyl-[acyl-carrier-protein] reductase (NADH) (n-C18:0) (EC 1.3.1.9), encoded by F922_RS20235. MetaNetX MNXR27738.
- 2-methylpropionyl-ACP,isobutyryl-ACP + proton + Malonyl-[acyl-carrier protein] → 4-methyl-3-oxo-pentanoyl-ACP + acyl carrier protein + Carbon dioxide in the cytosol. 2-methylpropionyl-ACPmalonyl-[acyl-carrier-protein] C-acyltransferase (decarboxylating) (EC 2.3.1.41), encoded by unknown gene and F922_RS16690. MetaNetX MNXR47568.
- 4-methyl-3-oxo-pentanoyl-ACP + proton + Nicotinamide adenine dinucleotide phosphate - reduced ⇌ 4-methyl-3-hydroxy-pentanoyl-ACP + Nicotinamide adenine dinucleotide phosphate in the cytosol. 4-methyl-3-oxo-pentanoyl-ACPNADP+ oxidoreductase (EC 1.1.1.100), encoded by F922_RS17955 or F922_RS12750 or F922_RS18730 or F922_RS12905 or F922_RS12920 or F922_RS18020 or F922_RS11525 or F922_RS12915. MetaNetX MNXR27684.
- 3-methylbutanoyl-ACP,isovaleryl-ACP + proton + Malonyl-[acyl-carrier protein] → 5-methyl-3-oxo-hexanoyl-ACP + acyl carrier protein + Carbon dioxide in the cytosol. 3-methylbutanoyl-ACPmalonyl-[acyl-carrier-protein] C-acyltransferase (decarboxylating) (EC 2.3.1.41), encoded by unknown gene and F922_RS16690. MetaNetX MNXR47561.
- 5-methyl-3-oxo-hexanoyl-ACP + proton + Nicotinamide adenine dinucleotide phosphate - reduced ⇌ 5-methyl-3-hydroxy-hexanoyl-ACP + Nicotinamide adenine dinucleotide phosphate in the cytosol. 5-methyl-3-oxo-hexanoyl-ACPNADP+ oxidoreductase (EC 1.1.1.100), encoded by F922_RS12905 or F922_RS12920 or F922_RS18020 or F922_RS17955 or F922_RS12750 or F922_RS18730 or F922_RS11525 or F922_RS12915. MetaNetX MNXR27659.
- 5-methyl-3-hydroxy-hexanoyl-ACP → 5-methyl-trans-hex-2-enoyl-ACP + Water in the cytosol. 5-methyl-3-hydroxy-hexanoyl-ACP hydro-lyase (EC 4.2.1.59), no gene assigned. MetaNetX MNXR27660.
- 5-methyl-trans-hex-2-enoyl-ACP + proton + Nicotinamide adenine dinucleotide - reduced → 5-methyl-hexanoyl-ACP + Nicotinamide adenine dinucleotide in the cytosol. 5-methyl-trans-hex-2-enoyl-ACPNAD+ oxidoreductase (A-specific) (EC 1.3.1.9), encoded by F922_RS20235. MetaNetX MNXR27713.
- 5-methyl-hexanoyl-ACP + proton + Malonyl-[acyl-carrier protein] → 7-methyl-3-oxo-octanoyl-ACP + acyl carrier protein + Carbon dioxide in the cytosol. 5-methyl-hexanoyl-ACPmalonyl-[acyl-carrier-protein] C-acyltransferase (decarboxylating) (EC 2.3.1.41), encoded by F922_RS16690 and unknown gene. MetaNetX MNXR47562.
- 7-methyl-3-oxo-octanoyl-ACP + proton + Nicotinamide adenine dinucleotide phosphate - reduced ⇌ 7-methyl-3-hydroxy-octanoyl-ACP + Nicotinamide adenine dinucleotide phosphate in the cytosol. 7-methyl-3-oxo-octanoyl-ACPNADP+ oxidoreductase (EC 1.1.1.100), encoded by F922_RS12915 or F922_RS11525 or F922_RS12920 or F922_RS12905 or F922_RS18020 or F922_RS18730 or F922_RS12750 or F922_RS17955. MetaNetX MNXR27663.
- 7-methyl-3-hydroxy-octanoyl-ACP → 7-methyl-trans-oct-2-enoyl-ACP + Water in the cytosol. 7-methyl-3-hydroxy-octanoyl-ACP hydro-lyase (EC 4.2.1.59), no gene assigned. MetaNetX MNXR27664.
- 7-methyl-trans-oct-2-enoyl-ACP + proton + Nicotinamide adenine dinucleotide - reduced → 7-methyl-octanoyl-ACP + Nicotinamide adenine dinucleotide in the cytosol. 7-methyl-trans-oct-2-enoyl-ACPNAD+ oxidoreductase (A-specific) (EC 1.3.1.9), encoded by F922_RS20235. MetaNetX MNXR27714.
- 7-methyl-octanoyl-ACP + proton + Malonyl-[acyl-carrier protein] → 9-methyl-3-oxo-decanoyl-ACP + acyl carrier protein + Carbon dioxide in the cytosol. 7-methyl-octanoyl-ACPmalonyl-[acyl-carrier-protein] C-acyltransferase (decarboxylating) (EC 2.3.1.41), encoded by unknown gene and F922_RS16690. MetaNetX MNXR47563.
- 9-methyl-3-oxo-decanoyl-ACP + proton + Nicotinamide adenine dinucleotide phosphate - reduced ⇌ 9-methyl-3-hydroxy-decanoyl-ACP + Nicotinamide adenine dinucleotide phosphate in the cytosol. 9-methyl-3-oxo-decanoyl-ACPNADP+ oxidoreductase (EC 1.1.1.100), encoded by F922_RS18730 or F922_RS17955 or F922_RS12750 or F922_RS18020 or F922_RS12905 or F922_RS12920 or F922_RS12915 or F922_RS11525. MetaNetX MNXR27667.
- 9-methyl-3-hydroxy-decanoyl-ACP → 9-methyl-trans-dec-2-enoyl-ACP + Water in the cytosol. 9-methyl-3-hydroxy-decanoyl-ACP hydro-lyase (EC 4.2.1.59), no gene assigned. MetaNetX MNXR27668.
- 9-methyl-trans-dec-2-enoyl-ACP + proton + Nicotinamide adenine dinucleotide - reduced → 9-methyl-decanoyl-ACP + Nicotinamide adenine dinucleotide in the cytosol. 9-methyl-trans-dec-2-enoyl-ACPNAD+ oxidoreductase (A-specific) (EC 1.3.1.9), encoded by F922_RS20235. MetaNetX MNXR27715.
- 9-methyl-decanoyl-ACP + proton + Malonyl-[acyl-carrier protein] → 11-methyl-3-oxo-dodecanoyl-ACP + acyl carrier protein + Carbon dioxide in the cytosol. 9-methyl-decanoyl-ACPmalonyl-[acyl-carrier-protein] C-acyltransferase (decarboxylating) (EC 2.3.1.41), encoded by unknown gene and F922_RS16690. MetaNetX MNXR47564.
- 11-methyl-3-oxo-dodecanoyl-ACP + proton + Nicotinamide adenine dinucleotide phosphate - reduced ⇌ 11-methyl-3-hydroxy-dodecanoyl-ACP + Nicotinamide adenine dinucleotide phosphate in the cytosol. 11-methyl-3-oxo-dodecanoyl-ACPNADP+ oxidoreductase (EC 1.1.1.100), encoded by F922_RS17955 or F922_RS12750 or F922_RS18730 or F922_RS12920 or F922_RS12905 or F922_RS18020 or F922_RS11525 or F922_RS12915. MetaNetX MNXR27671.
- 11-methyl-3-hydroxy-dodecanoyl-ACP → 11-methyl-trans-dodec-2-enoyl-ACP + Water in the cytosol. 11-methyl-3-hydroxy-dodecanoyl-ACP hydro-lyase (EC 4.2.1.59), no gene assigned. MetaNetX MNXR27672.
- 11-methyl-trans-dodec-2-enoyl-ACP + proton + Nicotinamide adenine dinucleotide - reduced → 11-methyl-dodecanoyl-ACP + Nicotinamide adenine dinucleotide in the cytosol. 11-methyl-trans-dodec-2-enoyl-ACPNAD+ oxidoreductase (A-specific) (EC 1.3.1.9), encoded by F922_RS20235. MetaNetX MNXR27716.
- 2-methylbutanoyl-ACP,2-methylbutyryl-ACP + proton + Malonyl-[acyl-carrier protein] → 4-methyl-3-oxo-hexanoyl-ACP + acyl carrier protein + Carbon dioxide in the cytosol. 4-methyl-3-oxo-hexanoyl-ACPmalonyl-[acyl-carrier-protein] C-acyltransferase (decarboxylating) (EC 2.3.1.41), encoded by unknown gene and F922_RS16690. MetaNetX MNXR47554.
- 4-methyl-3-oxo-hexanoyl-ACP + proton + Nicotinamide adenine dinucleotide phosphate - reduced ⇌ 4-methyl-3-hydroxy-hexanoyl-ACP + Nicotinamide adenine dinucleotide phosphate in the cytosol. 4-methyl-3-oxo-hexanoyl-ACPNADP+ oxidoreductase (EC 1.1.1.100), encoded by F922_RS18730 or F922_RS12750 or F922_RS17955 or F922_RS18020 or F922_RS12920 or F922_RS12905 or F922_RS12915 or F922_RS11525. MetaNetX MNXR27634.
- 4-methyl-3-hydroxy-hexanoyl-ACP → 4-methyl-trans-hex-2-enoyl-ACP + Water in the cytosol. 4-methyl-3-hydroxy-hexanoyl-ACP hydro-lyase (EC 4.2.1.59), no gene assigned. MetaNetX MNXR27635.
- 4-methyl-trans-hex-2-enoyl-ACP + proton + Nicotinamide adenine dinucleotide - reduced → 4-methyl-hexanoyl-ACP + Nicotinamide adenine dinucleotide in the cytosol. 4-methyl-trans-hex-2-enoyl-ACPNAD+ oxidoreductase (A-specific) (EC 1.3.1.9), encoded by F922_RS20235. MetaNetX MNXR27707.
- 4-methyl-hexanoyl-ACP + proton + Malonyl-[acyl-carrier protein] → 6-methyl-3-oxo-octanoyl-ACP + acyl carrier protein + Carbon dioxide in the cytosol. 4-methyl-hexanoyl-ACPmalonyl-[acyl-carrier-protein] C-acyltransferase (decarboxylating) (EC 2.3.1.41), encoded by F922_RS16690 and unknown gene. MetaNetX MNXR47555.
- 6-methyl-3-oxo-octanoyl-ACP + proton + Nicotinamide adenine dinucleotide phosphate - reduced ⇌ 6-methyl-3-hydroxy-octanoyl-ACP + Nicotinamide adenine dinucleotide phosphate in the cytosol. 6-methyl-3-oxo-octanoyl-ACPNADP+ oxidoreductase (EC 1.1.1.100), encoded by F922_RS12915 or F922_RS11525 or F922_RS18020 or F922_RS12920 or F922_RS12905 or F922_RS18730 or F922_RS12750 or F922_RS17955. MetaNetX MNXR27638.